A KEGG organism pathway
Organism: Bacillus sp. SD-4 (Prokaryotes > Bacteria > Bacilli > Bacillus)
Genes are placed on KEGG's reference pathway by orthology. The organism may not use every step.

Interactions and regulation (reference wiring, genes placed by orthology)
  LCG60_03075 [iscS]/LCG60_03250 [iscS]/LCG60_04270 [iscS] activates LCG60_21205 [TST].
  LCG60_03075 [iscS]/LCG60_03250 [iscS]/LCG60_04270 [iscS] activates LCG60_17250 [tusA]/LCG60_17255 [tusA].
  moaD binds LCG60_04650 [moeB]/LCG60_11930 [moeB]/LCG60_19835 [moeB].
  moaD activates moaE.
  LCG60_03075 [iscS]/LCG60_03250 [iscS]/LCG60_04270 [iscS] activates LCG60_04650 [moeB]/LCG60_11930 [moeB]/LCG60_19835 [moeB].
  LCG60_03075 [iscS]/LCG60_03250 [iscS]/LCG60_04270 [iscS] activates thiI.
  thiI binds thiF.
  thiS activates thiF.

Genes
  LCG60_03075: cysteine desulfurase [K04487; EC 2.8.1.7]
  LCG60_03250: IscS subfamily cysteine desulfurase [K04487; EC 2.8.1.7]
  LCG60_04270: cysteine desulfurase [K04487; EC 2.8.1.7]
  LCG60_21205: sulfurtransferase [K01011; EC 2.8.1.1, 2.8.1.2]
  LCG60_17250: sulfurtransferase TusA family protein [K04085; EC 2.8.1.-]
  LCG60_17255: sulfurtransferase TusA family protein [K04085; EC 2.8.1.-]
  mnmA (LCG60_03070): (GenBank) tRNA 2-thiouridine(34) synthase MnmA [K00566; EC 2.8.1.13]
  moaE (LCG60_04630): (GenBank) molybdopterin synthase catalytic subunit MoaE [K03635; EC 2.8.1.12]
  moaE (LCG60_11920): (GenBank) molybdopterin synthase catalytic subunit MoaE [K03635; EC 2.8.1.12]
  moaE (LCG60_19845): (GenBank) molybdopterin synthase catalytic subunit MoaE [K03635; EC 2.8.1.12]
  moaA (LCG60_04655): (GenBank) GTP 3',8-cyclase MoaA [K03639; EC 4.1.99.22]
  moaA (LCG60_11935): (GenBank) GTP 3',8-cyclase MoaA [K03639; EC 4.1.99.22]
  moaA (LCG60_19825): (GenBank) GTP 3',8-cyclase MoaA [K03639; EC 4.1.99.22]
  moaD (LCG60_04625): (GenBank) molybdopterin converting factor subunit 1 [K03636]
  moaD (LCG60_11915): (GenBank) molybdopterin converting factor subunit 1 [K03636]
  moaD (LCG60_19850): (GenBank) molybdopterin converting factor subunit 1 [K03636]
  LCG60_04650: molybdopterin-synthase adenylyltransferase MoeB [K21029; EC 2.7.7.80]
  LCG60_11930: molybdopterin-synthase adenylyltransferase MoeB [K21029; EC 2.7.7.80]
  LCG60_19835: molybdopterin-synthase adenylyltransferase MoeB [K21029; EC 2.7.7.80]
  moaC (LCG60_04645): (GenBank) cyclic pyranopterin monophosphate synthase MoaC [K03637; EC 4.6.1.17]
  LCG60_04835: molybdenum cofactor biosynthesis protein MoaB [K03638; EC 2.7.7.75]
  thiI (LCG60_04265): (GenBank) tRNA 4-thiouridine(8) synthase ThiI [K03151; EC 2.8.1.4]
  thiS (LCG60_17450): (GenBank) sulfur carrier protein ThiS [K03154]
  thiF (LCG60_17440): (GenBank) thiazole biosynthesis adenylyltransferase ThiF [K03148; EC 2.7.7.73]

The pathway described above: Sulfur relay system - Bacillus sp. SD-4
KEGG pathway basd04122
Class: Genetic Information Processing > Folding, sorting and degradation

Ubiquitin and ubiquitin-like proteins (Ubls) are signalling messengers that control many cellular functions, such as cell proliferation, apoptosis, and DNA repair. It is suggested that Ub-protein modification evolved from prokaryotic sulfurtransfer systems. Molybdenum cofactor (Moco) and thiamin are sulfur-containing cofactors whose biosynthesis includes a key sulfur transfer step that uses unique sulfur carrier proteins, MoaD and ThiS. Ubiquitin, MoaD, and ThiS are all structurally related proteins whose C-termini are activated through adenylation by homologous E1-like enzymes. s2T biosynthesis may share similar chemistry with Moco and thiamin synthesis. In Saccharomyces cerevisiae, Urm1 and Uba4 function as part of a ubl protein conjugation system, though they have sequence homology to bacterial sulfur-transfer enzymes and the ability to function in sulfur transfer.
